Sulfur metabolism - Sphingobium sp. YBL2
KEGG pathway syb00920
Organism: Sphingobium sp. YBL2 (Prokaryotes > Bacteria > Alphaproteobacteria > Sphingobium)
Genes are placed on KEGG's reference pathway by orthology. The organism may not use every step.
Only part of this genome's gene assignments is listed here.
Class: Metabolism > Energy metabolism

Sulfur is an essential element for life and the metabolism of organic sulfur compounds plays an important role in the global sulfur cycle. Sulfur occurs in various oxidation states ranging from +6 in sulfate to -2 in sulfide (H2S). Sulfate reduction can occur in both an energy consuming assimilatory pathway and an energy producing dissimilatory pathway. The assimilatory pathway, which is found in a wide range of organisms, produces reduced sulfur compounds for the biosynthesis of S-containing amino acids and does not lead to direct excretion of sulfide. In the dissimilatory pathway, which is restricted to obligatory anaerobic bacterial and archaeal lineages, sulfate (or sulfur) is the terminal electron acceptor of the respiratory chain producing large quantities of inorganic sulfide. Both pathways start from the activation of sulfate by reaction with ATP to form adenylyl sulfate (APS). In the assimilatory pathway APS is converted to 3'-phosphoadenylyl sulfate (PAPS) and then reduced to sulfite, and sulfite is further reduced to sulfide by the assimilatory sulfite reductase. In the dissimilatory pathway APS is directly reduced to sulfite, and sulfite is further reduced to sulfide by the dissimilatory sulfite reductase. The capacity for oxidation of sulfur is quite widespread among bacteria and archaea, comprising phototrophs and chemolithoautotrophs. The SOX (sulfur-oxidation) system is a well-known sulfur oxidation pathway and is found in both photosynthetic and non-photosynthetic sulfur-oxidizing bacteria. Green sulfur bacteria and purple sulfur bacteria carry out anoxygenic photosynthesis with reduced sulfur compounds such as sulfide and elemental sulfur, as well as thiosulfate (in some species with the SOX system), as the electron donor for photoautotrophic growth. In some chemolithoautotrophic sulfur oxidizers (such as Thiobacillus denitrificans), it has been suggested that dissimilatory sulfur reduction enzymes operate in the reverse direction, forming a sulfur oxidation pathway from sulfite to APS and then to sulfate.

## Cysteine biosynthesis, serine => cysteine (module M00021, complete in this genome)
Step 1: L-Serine => O-Acetyl-L-serine. L-Serine + Acetyl-CoA <=> O-Acetyl-L-serine + CoA (R00586, EC 2.3.1.30). Catalysed by serine O-acetyltransferase: TZ53_14275, TZ53_20140.
Step 2: O-Acetyl-L-serine + Hydrogen sulfide => L-Cysteine. O-Acetyl-L-serine + Hydrogen sulfide <=> L-Cysteine + Acetate (R00897, EC 2.5.1.47). Catalysed by cysteine synthase: TZ53_00985, TZ53_13685.

## Assimilatory sulfate reduction, sulfate => H2S (module M00176, partly present)
Step 1: Sulfate <=> Adenylyl sulfate. ATP + Sulfate <=> Diphosphate + Adenylyl sulfate (R00529, EC 2.7.7.4). Catalysed by bifunctional enzyme CysN/CysC: TZ53_07910; sulfate adenylyltransferase subunit 2: TZ53_07905.
Step 2: Adenylyl sulfate => 3'-Phosphoadenylyl sulfate. ATP + Adenylyl sulfate <=> ADP + 3'-Phosphoadenylyl sulfate (R00509, EC 2.7.1.25). Catalysed by bifunctional enzyme CysN/CysC: TZ53_07910.
Step 3: 3'-Phosphoadenylyl sulfate => Sulfite. Thioredoxin + 3'-Phosphoadenylyl sulfate <=> Thioredoxin disulfide + Sulfite + Adenosine 3',5'-bisphosphate (R02021, EC 1.8.4.8). Catalysed by phosphoadenosine phosphosulfate reductase: TZ53_15725.
Step 4: Sulfite <=> Hydrogen sulfide. Hydrogen sulfide + 3 NADP+ + 3 H2O <=> Sulfite + 3 NADPH + 3 H+ (R00858, EC 1.8.1.2). Catalysed by sulfite reductase (NADPH) hemoprotein beta-component: TZ53_15735, TZ53_24475.

## Dimethylsulfoniopropionate (DMSP) degradation, demethylation pathway, DMSP => methanethiol (module M00990, partly present)
Step 1: S,S-Dimethyl-beta-propiothetin => 3-(Methylthio)propanoate. Reaction R10333.
Step 2: 3-(Methylthio)propanoate => 3-(Methylthio)propanoyl-CoA. ATP + 3-(Methylthio)propanoate + CoA <=> AMP + Diphosphate + 3-(Methylthio)propanoyl-CoA (R10820, EC 6.2.1.44). Catalysed by 3-(methylthio)propionyl---CoA ligase: TZ53_06405.
Step 3: 3-(Methylthio)propanoyl-CoA => 3-(Methylthio)acryloyl-CoA. 3-(Methylthio)propanoyl-CoA + Acceptor <=> 3-(Methylthio)acryloyl-CoA + Reduced acceptor (R11130, EC 1.3.99.41). Catalysed by 3-(methylsulfanyl)propanoyl-CoA dehydrogenase: TZ53_09320, TZ53_13590.
Step 4: 3-(Methylthio)acryloyl-CoA => Methanethiol + Acetaldehyde. Reaction R10936.

## Further reactions
* 3'-Phosphoadenylyl sulfate => Adenylyl sulfate. 3'-Phosphoadenylyl sulfate + H2O <=> Adenylyl sulfate + Orthophosphate (R00508, EC 3.1.3.7). Catalysed by 3'(2'), 5'-bisphosphate nucleotidase: TZ53_07915.
* Sulfite => Sulfate. Sulfite + H2O + 2 Ferricytochrome c <=> Sulfate + 2 Ferrocytochrome c + 2 H+ (R00528, EC 1.8.2.1). Catalysed by sulfite dehydrogenase (cytochrome) subunit A: TZ53_08240.
* O-Succinyl-L-homoserine + Hydrogen sulfide => Succinate + L-Homocysteine. O-Succinyl-L-homoserine + Hydrogen sulfide <=> L-Homocysteine + Succinate (R01288, EC 2.5.1.48, 2.5.1.-). Catalysed by cystathionine gamma-synthase: TZ53_23880; O-succinylhomoserine sulfhydrylase: TZ53_16320.
* Methanethiol => Dimethyl sulfide. S-Adenosyl-L-methionine + Methanethiol <=> S-Adenosyl-L-homocysteine + Dimethyl sulfide (R11546, EC 2.1.1.334). Catalysed by methanethiol S-methyltransferase: TZ53_22565.
* Thiosulfate => Sulfite. Thiosulfate + Cyanide ion <=> Sulfite + Thiocyanate (R01931, EC 2.8.1.1). Catalysed by thiosulfate/3-mercaptopyruvate sulfurtransferase: sseA (TZ53_12080).
* L-Homoserine => O-Succinyl-L-homoserine. Succinyl-CoA + L-Homoserine <=> CoA + O-Succinyl-L-homoserine (R01777, EC 2.3.1.46). Catalysed by homoserine O-acetyltransferase/O-succinyltransferase: metX (TZ53_10120); homoserine O-succinyltransferase/O-acetyltransferase: TZ53_00165.
* Alkanesulfonate => Sulfite. Alkanesulfonate + Reduced FMN + Oxygen <=> Aldehyde + FMN + Sulfite + H2O (R07210, EC 1.14.14.5). Catalysed by FMN reductase: TZ53_18360; alkanesulfonate monooxygenase: TZ53_08950, TZ53_16040, TZ53_16045.
* Methanesulfonic acid => Sulfite. Methanesulfonic acid + Reduced FMN + Oxygen <=> FMN + Sulfite + H2O + Formaldehyde (R10206, EC 1.14.14.34, 1.14.14.5). Catalysed by FMN reductase: TZ53_18360; alkanesulfonate monooxygenase: TZ53_08950, TZ53_16040, TZ53_16045.

## Other genes on the map
* TZ53_16025: ABC transporter permease [K15554]
* TZ53_08935: sulfonate ABC transporter ATP-binding protein [K15555; EC 7.6.2.14]
* TZ53_16030: sulfonate ABC transporter ATP-binding protein [K15555; EC 7.6.2.14]

## Modules complete in this genome
* Cysteine biosynthesis, serine => cysteine (M00021)
